Path2Models BMID000000141677: Linoleic acid metabolism
Organism: Azotobacter vinelandii (strain DJ / ATCC BAA-1303)
2 reactions and 2 genes.
The model assigns no subsystems; reactions are grouped by the KEGG pathway of their KEGG reaction, so a group may be only a fragment of its pathway. Arrows are two-way because the pipeline did not curate directions.

1. Linoleoyl-CoA,hydrogen-donor:oxygen oxidoreductase (MNXR60361_i), EC 1.14.19.-, 1.14.19.3
   2 H2O + gamma-linolenate + an oxidized electron acceptor <=> AH2 + linoleate + dioxygen  (intracellular)
   Genes: MetaCyc_GJ0M_4892_MONOMER

2. 12(13)-EpOME hydrolase (MNXR60367_i), EC 3.3.2.-
   H2O + (+)-vernolate <=> (9Z)-12,13-dihydroxyoctadeca-9-enoate  (intracellular)
   Genes: MetaCyc_GJ0M_2649_MONOMER